# alpha-Linolenic acid metabolism - Bradyrhizobium brasilense 5G1B
KEGG pathway baut00592
Organism: Bradyrhizobium brasilense 5G1B (Prokaryotes > Bacteria > Alphaproteobacteria > Bradyrhizobium)
Projected from a reference pathway through KEGG orthologs, so not all of it need apply to this organism.
Class: Metabolism > Lipid metabolism

Reactions:
- 3-Oxo-OPC8-CoA => OPC6-CoA. OPC6-CoA + Acetyl-CoA <=> CoA + 3-Oxo-OPC8-CoA (R07891, EC 2.3.1.16). Catalysed by acetyl-CoA acyltransferase: QA635_07070, QA635_11030, QA635_33560, QA635_39265, QA635_39595.
- 3-Oxo-OPC6-CoA => OPC4-CoA. OPC4-CoA + Acetyl-CoA <=> CoA + 3-Oxo-OPC6-CoA (R07895, EC 2.3.1.16). Catalysed by acetyl-CoA acyltransferase: QA635_07070, QA635_11030, QA635_33560, QA635_39265, QA635_39595.
- 3-Oxo-OPC4-CoA => (+)-7-Isojasmonic acid CoA. (+)-7-Isojasmonic acid CoA + Acetyl-CoA <=> CoA + 3-Oxo-OPC4-CoA (R07899, EC 2.3.1.16). Catalysed by acetyl-CoA acyltransferase: QA635_07070, QA635_11030, QA635_33560, QA635_39265, QA635_39595.
